Amino Acid Metabolism in an organism or community that the file does not name
Subsystem of updated_calvin_cycle (AzizBenA/iABA974_SoF1_GEM), a genome-scale metabolic model of an organism or community that the file does not name. It holds 7 reactions and 4 genes.
The model file names no subsystems; reactions are grouped by the subsystem or pathway that their identifiers have in BiGG, VMH, KEGG or MetaCyc, so a group may be only a fragment of its pathway.

1. (S)-2-Acetolactate pyruvate-lyase (carboxylating) (ACLS_b), EC 2.2.1.6
   (S)-2-Acetolactate + Thiamine diphosphate <=> Hydroxy ethyl Thiamin diphosphate + Pyruvate  (cytosol)
   Genes: AAFOLC_07030

2. Homocitrate synthase (HCITS)
   Acetyl-CoA + 2-Oxoglutarate + H2O + 2 H+ => Coenzyme A + 2 Hydroxybutane 1 2 4 tricarboxylate C7H7O7  (cytosol)
   Genes: AAFOLC_06685

3. L-Aspartate 2-oxoglutarate aminotransferase (LASP2OA)
   L-Arogenate + Oxaloacetate <=> L-Aspartate + Prephenate + H+  (cytosol)

4. Phospho-threonine phosphatase (PTHRP)
   H2O + L-Threonine O-3-phosphate <=> Phosphate + L-Threonine  (cytosol)

5. PUTA3, EC 1.2.1.88, 1.5.1.12
   L-Glutamate 5-semialdehyde + H2O + Nicotinamide adenine dinucleotide => L-Glutamate + 2 H+ + Nicotinamide adenine dinucleotide - reduced  (cytosol)
   Genes: AAFOLC_16295

6. Ornithine transacetylase (ORNTAC), EC 2.3.1.35
   N2-Acetyl-L-ornithine + L-Glutamate <=> N-Acetyl-L-glutamate + Ornithine  (cytosol)
   Genes: AAFOLC_20205

7. Phenylpyruvate oxidation chemical (PHPYROX)
   O2 + Phenylpyruvate <=> Benzaldehyde + H+ + Oxalate  (cytosol)

Genes: AAFOLC_07030, AAFOLC_06685, AAFOLC_20205, AAFOLC_16295